S73_minglc_871_04-11-2021 (andreas-wagner-uzh/community-assembly-2022): Pyrimidine metabolism
Organism: an organism or community that the file does not name
10 reactions.
The model file names no subsystems; reactions are grouped by the subsystem or pathway that their identifiers have in BiGG, VMH, KEGG or MetaCyc, so a group may be only a fragment of its pathway.

- NAD + Dihydrothymine ⇌ NADH + H+ + thym in the cytosol. 5,6-Dihydrothymine:NAD+ oxidoreductase, no gene assigned.
- NAD + dhor-S ⇌ NADH + H+ + orot in the cytosol. (S)-Dihydroorotate:(acceptor) oxidoreductase, no gene assigned.
- O2 + dhor-S ⇌ H2O2 + orot in the cytosol. (S)-Dihydroorotate:oxygen oxidoreductase, no gene assigned.
- H2O + 56dura → 3-Ureidopropanoate in the cytosol. 5,6-Dihydrouracil amidohydrolase, no gene assigned.
- H2O + 3-Ureidopropanoate → CO2 + NH3 + ala-B in the cytosol. N-Carbamoyl-beta-alanine amidohydrolase, no gene assigned.
- uri + dCTP → ump + dcdp in the cytosol. dCTP:uridine 5'-phosphotransferase, no gene assigned.
- H2O + dcdp → Phosphate + dcmp in the cytosol. dCDP nucleotidohydrolase, no gene assigned.
- H2O + dcmp → NH3 + dump in the cytosol. dCMP aminohydrolase, no gene assigned.
- Phosphate + uri ⇌ ura + Ribose 1-phosphate in the cytosol. Uridine:orthophosphate ribosyltransferase, no gene assigned.
- csn + Ribose 1-phosphate → Phosphate + cytd in the cytosol. Cytidine:orthophosphate alpha-D-ribosyltransferase, no gene assigned.